AGORA2 Bacteroides xylanisolvens XB1A: Bile acid metabolism
Organism: Bacteroides xylanisolvens XB1A
6 reactions and 1 gene.

1. 7-alpha-hydroxysteroid dehydrogenase (7AHSDH)
   Cholate + Nicotinamide adenine dinucleotide <=> 3alpha,12alpha-Dihydroxy-7-oxo-5beta-cholanate + proton + Nicotinamide adenine dinucleotide - reduced  (cytosol)
   Genes: 657309.4.peg.183

2. Glycochenodeoxycholate hydrolysis by bile salt hydrolase (EC 3.5.1.24), periplasmatic (GCDCHOLBHSepp)
   glycochenodeoxycholate + Water => chenodeoxycholate + Glycine + proton  (periplasm)

3. 7-alpha hydroxysteroid dehydrogenase, NAD+ dependent, chenodeoxycholate specific, periplasmatic (CDCA7aHSDHepp)
   chenodeoxycholate [periplasm] + Nicotinamide adenine dinucleotide [cytosol] <=> 7-Dehydrochenodeoxycholate [periplasm] + proton [cytosol] + Nicotinamide adenine dinucleotide - reduced [cytosol]

4. Taurochenodeoxycholate hydrolysis by bile salt hydrolase (EC 3.5.1.24, EC 3.5.1.74), periplasmatic (TCDCHOLBHSepp)
   Water + taurochenodeoxycholate => chenodeoxycholate + proton + Taurine  (periplasm)

5. Taurocholate hydrolysis by bile salt hydrolase (EC 3.5.1.24), periplasmatic (TCHOLBHSepp)
   Water + taurocholate => Cholate + proton + Taurine  (periplasm)

6. 7-alpha hydroxysteroid dehydrogenase, NAD+ dependent, cholate specific, periplasmatic (7AHSDHepp)
   Cholate [periplasm] + Nicotinamide adenine dinucleotide [cytosol] <=> 3alpha,12alpha-Dihydroxy-7-oxo-5beta-cholanate [periplasm] + proton [cytosol] + Nicotinamide adenine dinucleotide - reduced [cytosol]